EMBL GEMs Arcobacter butzleri RM4018: Methionine Metabolism
Organism: Arcobacter butzleri RM4018
21 reactions and 14 genes.
The model file names no subsystems; reactions are grouped by the subsystem or pathway that their identifiers have in BiGG, VMH, KEGG or MetaCyc, so a group may be only a fragment of its pathway.

- Acetyl-CoA + L-Homoserine ⇌ CoA + O Acetyl L homoserine in the cytosol. Homoserine O trans acetylase (EC 2.3.1.31), encoded by metX or ABU_RS10815.
- Hydrogen sulfide + O Acetyl L homoserine → Acetate + H+ + L-Homocysteine in the cytosol. O acetylhomoserine  thiol  lyase (EC 2.5.1.49), encoded by ABU_RS08615 or ABU_RS10815.
- S-Adenosyl-L-homocysteine + H2O ⇌ Adenosine + L-Homocysteine in the cytosol. Adenosylhomocysteinase (EC 3.3.1.1), no gene assigned.
- S-Adenosyl-L-methionine + L-Homocysteine → S-Adenosyl-L-homocysteine + H+ + L-Methionine in the cytosol. Homocysteine S-methyltransferase (EC 2.1.1.10), encoded by ABU_RS01105.
- S-Adenosyl-L-homocysteine + H2O → Adenine + S-Ribosyl-L-homocysteine in the cytosol. S-adenosylhomocysteine nucleosidase (EC 3.2.2.9), encoded by dgt or ABU_RS07925.
- S-Ribosyl-L-homocysteine → 4,5-dihydroxy-2,3-pentanedione + L-Homocysteine in the cytosol. S-ribosylhomocysteine cleavage enzyme (EC 4.4.1.21), encoded by luxS.
- 4,5-dihydroxy-2,3-pentanedione → H2O + 4-hydroxy-5-methyl-3(2H)-furanone in the cytosol. 4,5-dihydroxy-2,3-pentanedione cyclization (spontaneous), spontaneous (no gene).
- 5-Methyltetrahydrofolate + L-Homocysteine → H+ + L-Methionine + 5,6,7,8-Tetrahydrofolate in the cytosol. Methionine synthase (EC 2.1.1.13), encoded by metH or metE.
- ATP + H2O + L-Methionine → S-Adenosyl-L-methionine + Phosphate + Diphosphate in the cytosol. Methionine adenosyltransferase (EC 2.5.1.6), encoded by WP_004510510.1.
- Hydrogen peroxide + L-Methionine → H2O + L-Methionine Sulfoxide in the cytosol. Methionine oxidation (spontaneous), spontaneous (no gene).
- L-Methionine Sulfoxide + Reduced thioredoxin → H2O + L-Methionine + Oxidized thioredoxin in the cytosol. L-methionine-S-oxide reductase (EC 1.8.4.14), encoded by msrA.
- Hydrogen peroxide + L-Methionine → H2O + L-methionine-R-sulfoxide in the cytosol. Methionine oxidation 2 (spontaneous), spontaneous (no gene).
- L-methionine-R-sulfoxide + Reduced thioredoxin → H2O + L-Methionine + Oxidized thioredoxin in the cytosol. L-methionine-R-sulfoxide reductase (EC 1.8.4.14), encoded by msrA or ABU_RS08160.
- 5-Methyltetrahydrofolate + L-Homocysteine → L-Methionine + 5,6,7,8-Tetrahydrofolate in the cytosol. METS (EC 2.1.1.13), encoded by metE.
- L-Cysteine + O Acetyl L homoserine → Acetate + L-Cystathionine + H+ in the cytosol. Metb1 (EC 2.5.1.48), encoded by ABU_RS08615 or ABU_RS08620.
- L-Cystathionine + H2O → 2-Oxobutanoate + L-Cysteine + Ammonium in the cytosol. Cystathionine g lyase (EC 4.4.1.1), encoded by ABU_RS08615.
- L-Cysteine + O-Succinyl-L-homoserine → L-Cystathionine + H+ + Succinate in the cytosol. O-succinylhomoserine lyase (L-cysteine) (EC 2.5.1.48), encoded by ABU_RS08615 or ABU_RS10815.
- L-Cystathionine + H2O → L-Homocysteine + Ammonium + Pyruvate in the cytosol. Cystathionine b-lyase (EC 4.4.1.8), encoded by ABU_RS01580 or ABU_RS08615 or ABU_RS10815.
- L-Homoserine + Succinyl-CoA → CoA + O-Succinyl-L-homoserine in the cytosol. Homoserine O-succinyltransferase (EC 2.3.1.46), no gene assigned.
- Hydrogen sulfide + O-Succinyl-L-homoserine → H+ + L-Homocysteine + Succinate in the cytosol. O-succinylhomoserine lyase (H2S) (EC 2.5.1.48), encoded by ABU_RS08615 or ABU_RS10815.
- H2O + O-Succinyl-L-homoserine → 2-Oxobutanoate + H+ + Ammonium + Succinate in the cytosol. O succinylhomoserine lyase  elimination   reversible (EC 4.2.99.9), encoded by ABU_RS08615.